One subsystem of Path2Models BMID000000140403, a genome-scale metabolic model of Clostridium sp. BNL1100: 6 reactions and 7 genes.
The model assigns no subsystems; reactions are grouped by the KEGG pathway of their KEGG reaction, so a group may be only a fragment of its pathway. Arrows are two-way because the pipeline did not curate directions.

1. (S)-3-Hydroxybutanoyl-CoA:NADP+ oxidoreductase, EC 1.1.1.157, 1.1.1.35
   H(+) + acetoacetyl-CoA(4-) + NADPH ⇌ (S)-3-hydroxybutanoyl-CoA(4-) + NADP(+)  (intracellular)
   Genes: Clo1100_0882

2. acetaldehyde:NAD+ oxidoreductase (CoA-acetylating), EC 1.2.1.10
   H(+) + NADH(2-) + acetyl-CoA(4-) ⇌ CoA + acetaldehyde + NAD(+)  (intracellular)
   Genes: Clo1100_3852 or Clo1100_4002 or MetaCyc_GJVM_3998_MONOMER

3. 4-hydroxy-2-oxopentanoate pyruvate-lyase (acetaldehyde-forming), EC 4.1.3.39
   pyruvate + acetaldehyde ⇌ 4-hydroxy-2-oxopentanoate  (intracellular)
   Genes: Clo1100_2806

4. cyclohexa-1,5-diene-1-carbonyl-CoA:ferredoxin oxidoreductase (aromatizing, ATP-forming), EC 1.3.7.8
   reduced ferredoxin + 2 H2O + benzoyl-CoA + 2 ATP ⇌ cyclohexa-1,5-diene-1-carbonyl-CoA(4-) + oxidized ferredoxin + 2 ADP + 2 phosphate  (intracellular)
   Genes: MetaCyc_GJVM_706_MONOMER

5. Glutaconyl-1-CoA carboxy-lyase, EC 1.3.8.6, 4.1.1.70
   H(+) + trans-glutaconyl-CoA ⇌ CO(2) + crotonoyl-CoA(4-)  (intracellular)

6. R03966, EC 5.3.2.-, 5.3.2.6
   (3E)-2-oxohex-3-enedioate ⇌ (3E)-2-oxohex-3-enedioate  (intracellular)
   Genes: Clo1100_1706

Subsystem: Benzoate degradation